# Xylene degradation - Klebsiella sp. X13
KEGG pathway rao00622
Organism: Klebsiella sp. X13 (Prokaryotes > Bacteria > Enterobacteria > Klebsiella)
Genes are placed on KEGG's reference pathway by orthology. The organism may not use every step.
Class: Metabolism > Xenobiotics biodegradation and metabolism

[Benzoate degradation, benzoate => catechol / methylbenzoate => methylcatechol (module M00551, complete in this genome)]
Step 1: Benzoate => (1R,6S)-1,6-Dihydroxycyclohexa-2,4-diene-1-carboxylate. Benzoate + NADH + H+ + Oxygen <=> (1R,6S)-1,6-Dihydroxycyclohexa-2,4-diene-1-carboxylate + NAD+ (R05621, EC 1.14.12.10). Catalysed by benzoate/toluate 1,2-dioxygenase subunit alpha: DSD31_13390; benzoate/toluate 1,2-dioxygenase subunit beta: benB (DSD31_13385); benzoate/toluate 1,2-dioxygenase reductase component: DSD31_13380.
Step 2: (1R,6S)-1,6-Dihydroxycyclohexa-2,4-diene-1-carboxylate => Catechol. (1R,6S)-1,6-Dihydroxycyclohexa-2,4-diene-1-carboxylate + NAD+ <=> Catechol + NADH + CO2 + H+ (R00813, EC 1.3.1.25). Catalysed by dihydroxycyclohexadiene carboxylate dehydrogenase: DSD31_13375.
Step 3: New starting compound: Toluate => cis-1,2-Dihydroxy-4-methylcyclohexa-3,5-diene-1-carboxylate. Toluate + Oxygen + NADH + H+ <=> cis-1,2-Dihydroxy-4-methylcyclohexa-3,5-diene-1-carboxylate + NAD+ (R05290, EC 1.14.12.-). Catalysed by benzoate/toluate 1,2-dioxygenase subunit alpha: DSD31_13390; benzoate/toluate 1,2-dioxygenase subunit beta: benB; benzoate/toluate 1,2-dioxygenase reductase component: DSD31_13380.
Step 4: cis-1,2-Dihydroxy-4-methylcyclohexa-3,5-diene-1-carboxylate => 4-Methylcatechol. cis-1,2-Dihydroxy-4-methylcyclohexa-3,5-diene-1-carboxylate + NAD+ <=> 4-Methylcatechol + CO2 + NADH + H+ (R05292, EC 1.3.1.67). Catalysed by dihydroxycyclohexadiene carboxylate dehydrogenase: DSD31_13375.
Step 5: New starting compound: o-Toluate => 1,2-Dihydroxy-6-methylcyclohexa-3,5-dienecarboxylate. o-Toluate + Oxygen + NADH + H+ <=> 1,2-Dihydroxy-6-methylcyclohexa-3,5-dienecarboxylate + NAD+ (R05428, EC 1.14.12.-). Catalysed by benzoate/toluate 1,2-dioxygenase subunit alpha: DSD31_13390; benzoate/toluate 1,2-dioxygenase subunit beta: benB; benzoate/toluate 1,2-dioxygenase reductase component: DSD31_13380.
Step 6: 1,2-Dihydroxy-6-methylcyclohexa-3,5-dienecarboxylate => 2,3-Dihydroxytoluene. 1,2-Dihydroxy-6-methylcyclohexa-3,5-dienecarboxylate + NAD+ <=> 2,3-Dihydroxytoluene + NADH + CO2 + H+ (R05314, EC 1.3.1.68). Catalysed by dihydroxycyclohexadiene carboxylate dehydrogenase: DSD31_13375.
Step 7: New starting compound: m-Methylbenzoate => 1,6-Dihydroxy-5-methylcyclohexa-2,4-dienecarboxylate. m-Methylbenzoate + NADH + Oxygen + H+ <=> 1,6-Dihydroxy-5-methylcyclohexa-2,4-dienecarboxylate + NAD+ (R05665, EC 1.14.12.-). Catalysed by benzoate/toluate 1,2-dioxygenase subunit alpha: DSD31_13390; benzoate/toluate 1,2-dioxygenase subunit beta: benB; benzoate/toluate 1,2-dioxygenase reductase component: DSD31_13380.
Step 8: 1,6-Dihydroxy-5-methylcyclohexa-2,4-dienecarboxylate => 2,3-Dihydroxytoluene. 1,6-Dihydroxy-5-methylcyclohexa-2,4-dienecarboxylate + NAD+ <=> 2,3-Dihydroxytoluene + CO2 + NADH + H+ (R05309, EC 1.3.1.-). Catalysed by dihydroxycyclohexadiene carboxylate dehydrogenase: DSD31_13375.

[Further reactions]
* p-Tolualdehyde => Toluate. p-Tolualdehyde + NADP+ + H2O <=> Toluate + NADPH + H+ (R05289, EC 1.2.1.28). Catalysed by benzaldehyde dehydrogenase (NAD): DSD31_13675.
* 2-Methylbenzaldehyde => o-Toluate. 2-Methylbenzaldehyde + NADP+ + H2O <=> o-Toluate + NADPH + H+ (R05663, EC 1.2.1.28). Catalysed by benzaldehyde dehydrogenase (NAD): DSD31_13675.
* 3-Methylbenzaldehyde => m-Methylbenzoate. 3-Methylbenzaldehyde + NADP+ + H2O <=> m-Methylbenzoate + NADPH + H+ (R05664, EC 1.2.1.28). Catalysed by benzaldehyde dehydrogenase (NAD): DSD31_13675.
* 2-Hydroxy-2,4-pentadienoate => 4-Hydroxy-2-oxopentanoate. 2-Hydroxy-2,4-pentadienoate + H2O <=> 4-Hydroxy-2-oxopentanoate (R02601, EC 4.2.1.80). Catalysed by 2-keto-4-pentenoate hydratase: DSD31_10720.
* 4-Hydroxy-2-oxopentanoate => Pyruvate + Acetaldehyde. Acetaldehyde + Pyruvate <=> 4-Hydroxy-2-oxopentanoate (R00750, EC 4.1.3.39). Catalysed by 4-hydroxy 2-oxovalerate aldolase: dmpG (DSD31_10730).
* Acetaldehyde <=> Acetyl-CoA. Acetaldehyde + CoA + NAD+ <=> Acetyl-CoA + NADH + H+ (R00228, EC 1.2.1.10). Catalysed by acetaldehyde dehydrogenase: DSD31_10725.
* 2-Hydroxy-5-methyl-cis,cis-muconate <=> 2-Oxo-5-methyl-cis-muconate (R05389, EC 5.3.2.6). Catalysed by 4-oxalocrotonate tautomerase: pptA (DSD31_13530), DSD31_22760.
* Toluate => cis-1,2-Dihydroxy-4-methylcyclohexa-3,5-diene-1-carboxylate. Toluate + Oxygen + NADPH + H+ <=> cis-1,2-Dihydroxy-4-methylcyclohexa-3,5-diene-1-carboxylate + NADP+ (R05291, EC 1.14.12.-). Catalysed by benzoate/toluate 1,2-dioxygenase subunit alpha: DSD31_13390; benzoate/toluate 1,2-dioxygenase subunit beta: benB; benzoate/toluate 1,2-dioxygenase reductase component: DSD31_13380.
* cis-1,2-Dihydroxy-4-methylcyclohexa-3,5-diene-1-carboxylate => 4-Methylcatechol. cis-1,2-Dihydroxy-4-methylcyclohexa-3,5-diene-1-carboxylate + NADP+ <=> 4-Methylcatechol + CO2 + NADPH + H+ (R05293, EC 1.3.1.67). Catalysed by dihydroxycyclohexadiene carboxylate dehydrogenase: DSD31_13375.

[Modules complete in this genome]
* Benzoate degradation, benzoate => catechol / methylbenzoate => methylcatechol (M00551)
